One subsystem of AGORA2 Helicobacter pylori BM013A, a genome-scale metabolic model of Helicobacter pylori BM013A, version 2.01: 3 reactions and 2 genes.
Reactions are grouped by the subsystem they have in other AGORA2 strains.

1. Dimethylallyltranstransferase, EC 2.5.1.1
   Dimethylallyl diphosphate + Isopentenyl diphosphate -> Geranyl diphosphate + Diphosphate  (cytoplasm)
   Genes: Helicobacter_pylori_BM013A__.RAST.CDS.876 and unknown genes

2. Geranyltranstransferase, EC 2.5.1.10
   Geranyl diphosphate + Isopentenyl diphosphate -> Farnesyl diphosphate + Diphosphate  (cytoplasm)
   Genes: Helicobacter_pylori_BM013A__.RAST.CDS.876 and unknown genes

3. Farnesyltranstransferase (Trans, Trans, Cis-Geranylgeranyl Diphosphate-Generating), EC 2.5.1.-
   Farnesyl diphosphate + Isopentenyl diphosphate -> Diphosphate + trans,trans,cis-Geranylgeranyl diphosphate  (cytoplasm)
   Genes: Helicobacter_pylori_BM013A__.RAST.CDS.1161

Genes: Helicobacter_pylori_BM013A__.RAST.CDS.876, Helicobacter_pylori_BM013A__.RAST.CDS.1161

Subsystem: Cholesterol metabolism